Nitrogen metabolism in Phascolarctobacterium succinatutens
Subsystem of 626940.1115 (emmamglass/ProbioticsAndWomensHealth), a genome-scale metabolic model of Phascolarctobacterium succinatutens. It holds 6 reactions and 17 genes.
The model file names no subsystems; reactions are grouped by the subsystem or pathway that their identifiers have in BiGG, VMH, KEGG or MetaCyc, so a group may be only a fragment of its pathway.
Identifiers like pfac:PFJ30894_01269 are KEGG genes, often of other species, which seem to stand in for this genome's matching genes.

1. ethylnitronate:oxygen 2-oxidoreductase (nitrite-forming) (rxn14250_c), EC 1.13.12.16
   Ethylnitronate + O2 + H+ + FMNH2 <=> Acetaldehyde + Nitrite + H2O + FMN  (cytosol)
   Genes: pfac:PFJ30894_01269 or llg:44548918_01433

2. ammonium-hydroxide:NADP+ oxidoreductase (rxn14028_c), EC 1.7.1.4
   3 NADH + 4 H+ + Nitrite => NH4OH + H2O + 3 NAD  (cytosol)
   Genes: sted:SPTER_01640

3. ATP:carbamate phosphotransferase (rxn01016_c), EC 2.7.2.2
   Carbamate + ATP <=> ADP + Carbamoylphosphate  (cytosol)
   Genes: pfac:PFJ30894_01896 or haxi:HAALTHF_04080n or pfac:PFJ30894_01897 or ctc:CTC_01706

4. reduced ferredoxin:dinitrogen oxidoreductase (ATP-hydrolysing) (rxn06874_c), EC 1.18.6.1
   N2 + 16 H2O + 16 ATP + 8 Reducedferredoxin <=> H2 + 16 ADP + 16 Phosphate + 2 NH3 + 6 H+ + 8 Oxidizedferredoxin  (cytosol)
   Genes: cce:Ccel_1614 or puf:UFO1_2839 or mbn:Mboo_2004 or tvi:Thivi_3647 or pfac:PFJ30894_01790 or mthe:MSTHC_0636 or mana:MAMMFC1_00272 or pfac:PFJ30894_01789

5. Hydroxylamine Reductase (Nadh) (rxn27936_c), EC 1.7.1.10, 1.7.99.1
   Hydroxylamine + NADH + 2 H+ => H2O + NAD + NH3  (cytosol)
   Genes: cle:Clole_1194

6. Nitrile aminohydrolase (rxn00388_c), EC 3.5.5.1, 3.5.5.2, 3.5.5.5
   R-CN + 2 H2O <=> NH3 + Carboxylic acid  (cytosol)
   Genes: ful:C4N20_08085